# Cardiolipin Biosynthesis CL(a-13:0/i-24:0/i-20:0/a-15:0) (SMP0049053, PW049961)

Organism: Homo sapiens
Category: Disease

## Summary
Cardiolipin (CL) is an important component of the inner mitochondrial membrane where it constitutes about 20% of the total lipid composition. It is essential for the optimal function of numerous enzymes that are involved in mitochondrial energy metabolism. (Wikipedia) Cardiolipin biosynthesis occurs mainly in the mitochondria, but there also exists an alternative synthesis route for CDP-diacylglycerol that takes place in the endoplasmic reticulum. This second route may supplement this pathway. All membrane-localized enzymes are coloured dark green in the image. First, dihydroxyacetone phosphate (or glycerone phosphate) from glycolysis is used by the cytosolic enzyme glycerol-3-phosphate dehydrogenase [NAD(+)] to synthesize sn-glycerol 3-phosphate. Second, the mitochondrial outer membrane enzyme glycerol-3-phosphate acyltransferase esterifies an acyl-group to the sn-1 position of sn-glycerol 3-phosphate to form 1-acyl-sn-glycerol 3-phosphate (lysophosphatidic acid or LPA). Third, the enzyme 1-acyl-sn-glycerol-3-phosphate acyltransferase converts LPA into phosphatidic acid (PA or 1,2-diacyl-sn-glycerol 3-phosphate) by esterifying an acyl-group to the sn-2 position of the glycerol backbone. PA is then transferred to the inner mitochondrial membrane to continue cardiolipin synthesis. Fourth, magnesium-dependent phosphatidate cytidylyltransferase catalyzes the conversion of PA into CDP-diacylglycerol. Fifth, CDP-diacylglycerol--glycerol-3-phosphate 3-phosphatidyltransferase synthesizes phosphatidylglycerophosphate (PGP). Sixth, phosphatidylglycerophosphatase and protein-tyrosine phosphatase dephosphorylates PGP to form phosphatidylglycerol (PG). Last, cardiolipin synthase catalyzes the synthesis of cardiolipin by transferring a phosphatidyl group from a second CDP-diacylglycerol to PG. It requires a divalent metal cation cofactor. Newly synthesized cardiolipins undergo remodeling, a process carried out by the enzyme tafazzin. A mutated tafazzin gene disrupts this post-synthetic remodeling and causes Barth syndrome (BTHS), an X-linked human disease (PMID: 16973164). BTHS patients seem to lack acyl specificity and consequently, many potential cardiolipin species can exist (PMID: 16226238).

## Proteins
Phosphatidate cytidylyltransferase 2 (CDS2, O95674); Cardiolipin synthase (CRLS1, Q9UJA2); CDP-diacylglycerol--glycerol-3-phosphate 3-phosphatidyltransferase, mitochondrial (PGS1, Q32NB8); Glycerol-3-phosphate acyltransferase 1, mitochondrial (GPAM, Q9HCL2); Glycerol-3-phosphate dehydrogenase [NAD(+)], cytoplasmic (GPD1, P21695); Phosphatidylglycerophosphatase and protein-tyrosine phosphatase 1 (PTPMT1, Q8WUK0); 1-acyl-sn-glycerol-3-phosphate acyltransferase epsilon (AGPAT5, Q9NUQ2)

## Metabolites
Anteisotridecanoyl-CoA; CDP-DG(a-13:0/i-24:0); CDP-DG(i-20:0/a-15:0); CL(a-13:0/i-24:0/i-20:0/a-15:0); Coenzyme A; Cytidine monophosphate; Cytidine triphosphate; Dihydroxyacetone phosphate; Glycerol 3-phosphate; Hydrogen Ion; Isotetracosanoyl-CoA; LPA(a-13:0/0:0); NAD; NADH; PA(a-13:0/i-24:0); PG(a-13:0/i-24:0); PGP(a-13:0/i-24:0); Phosphate; Pyrophosphate; Water

## Reactions
1. NADH + Dihydroxyacetone phosphate + Hydrogen Ion => NAD + Glycerol 3-phosphate; enzyme: Glycerol-3-phosphate dehydrogenase [NAD(+)], cytoplasmic (GPD1)
2. Anteisotridecanoyl-CoA + Glycerol 3-phosphate => Coenzyme A + LPA(a-13:0/0:0); enzyme: Glycerol-3-phosphate acyltransferase 1, mitochondrial (GPAM)
3. Isotetracosanoyl-CoA + LPA(a-13:0/0:0) => Coenzyme A + PA(a-13:0/i-24:0); enzyme: 1-acyl-sn-glycerol-3-phosphate acyltransferase epsilon (AGPAT5)
4. PA(a-13:0/i-24:0) + Cytidine triphosphate => CDP-DG(a-13:0/i-24:0) + Pyrophosphate; enzyme: Phosphatidate cytidylyltransferase 2 (CDS2); EC 2.7.7.41
5. CDP-DG(a-13:0/i-24:0) + Glycerol 3-phosphate => Cytidine monophosphate + PGP(a-13:0/i-24:0); enzyme: CDP-diacylglycerol--glycerol-3-phosphate 3-phosphatidyltransferase, mitochondrial (PGS1); EC 2.7.8.5
6. Water + PGP(a-13:0/i-24:0) => PG(a-13:0/i-24:0) + Phosphate; enzyme: Phosphatidylglycerophosphatase and protein-tyrosine phosphatase 1 (PTPMT1)
7. CDP-DG(i-20:0/a-15:0) + PG(a-13:0/i-24:0) => Cytidine monophosphate + CL(a-13:0/i-24:0/i-20:0/a-15:0); enzyme: Cardiolipin synthase (CRLS1)

## Linked pathways
Glycolysis via Dihydroxyacetone phosphate

## References
PMID 16678169, PMID 21173190, PMID 22409430, PMID 18238778, PMID 16460752, PMID 24549054, PMID 7772607, PMID 14702039, PMID 17974005